Exchange and demand reactions in Ligilactobacillus salivarius
Subsystem of Lactobacillus salivarius strain 866_LSAL (Tjmoutinho/Lactobacillus), a genome-scale metabolic model of Ligilactobacillus salivarius. It holds 85 reactions.

Boundary reactions, extracellular, both ways: H+; L-methionine R-oxide; Pb; Glycine; L-alanylglycine; ala-L-Thr-L; ala-L-glu-L; Salicin; Cd2+; GLUM; D-Fructose; H2O; L-Glutamate; Na+; Cu2+; Glycerol-3-phosphate; D-Mannitol; Cys-Gly; NH3; Maltose; Glycerol; Gly-Met; Phosphate; L-Methionine; Zn2+; ala-L-asp-L; Sucrose; Dulcose; Gly-Phe; D-Serine; L-Serine; D-Methionine; N-Acetyl-D-glucosamine; Gly-Cys; Ursin; XAN; Gly-Gln; Riboflavin; Sorbitol; D-Alanine; Mg; L-Malate; D-Mannose; L-Lysine; Gly-Tyr; fe3; Mn2+; Co2+; L-Methionine S-oxide; Cl-; 2-Oxoglutarate; Hg2+; Ala-Leu; gly-asp-L; D-Glucose; TRHL; HYXN; gly-pro-L; Gly-Leu; BIOT; O2; gly-glu-L; Ala-Gln; Uracil; met-L-ala-L; gly-asn-L; K+; Ala-His; CELB; CO2; Ca2+; Sulfate; Folate; PAN; Thiamin; Menaquinone 7; L-Valine; Nicotinamide ribonucleotide; L-Isoleucine; Heme; Spermidine; ocdca; Lanosterol; L-Tryptophan.

Boundary reactions, cytosol, both ways: Biomass.